Membrane Lipid Metabolism in Escherichia coli str. K-12 substr. MG1655
Subsystem of E. coli iAF1260 (cslavenc/allofbiologyateth), a genome-scale metabolic model of Escherichia coli str. K-12 substr. MG1655. It holds 42 reactions and 15 genes.

1. acyl-CoA dehydrogenase (octadecanoyl-CoA) (ACOAD8f), EC 1.3.99.3
   FAD + Stearoyl-CoA (n-C18:0CoA) ⇌ FADH2 + trans-Octadec-2-enoyl-CoA  (cytosol)
   Genes: fadE [b0221]

2. _3-hydroxyacyl-CoA dehydratase (3-hydroxyoctadecanoyl-CoA) (ECOAH8), EC 4.2.1.17
   (S)-3-Hydroxyoctadecanoyl-CoA ⇌ H2O + trans-Octadec-2-enoyl-CoA  (cytosol)
   Genes: (fadB [b3846]) or (fadJ [b2341])

3. _3-hydroxyacyl-CoA dehydratase (3-hydroxybutanoyl-CoA) (ECOAH1), EC 4.2.1.17
   (S)-3-Hydroxybutanoyl-CoA ⇌ Crotonoyl-CoA + H2O  (cytosol)
   Genes: (fadJ [b2341]) or (fadB [b3846])

4. acyl-CoA dehydrogenase (butanoyl-CoA) (ACOAD1f), EC 1.3.99.2
   Butanoyl-CoA + FAD ⇌ Crotonoyl-CoA + FADH2  (cytosol)
   Genes: fadE [b0221]

5. _3-hydroxyacyl-CoA dehydratase (3-hydroxyhexanoyl-CoA) (ECOAH2), EC 4.2.1.17
   (S)-3-Hydroxyhexanoyl-CoA ⇌ H2O + trans-Hex-2-enoyl-CoA  (cytosol)
   Genes: (fadJ [b2341]) or (fadB [b3846])

6. acyl-CoA dehydrogenase (hexanoyl-CoA) (ACOAD2f), EC 1.3.99.3
   FAD + Hexanoyl-CoA (n-C6:0CoA) ⇌ FADH2 + trans-Hex-2-enoyl-CoA  (cytosol)
   Genes: fadE [b0221]

7. _3-hydroxyacyl-CoA dehydratase (3-hydroxyoctanoyl-CoA) (ECOAH3), EC 4.2.1.17
   (S)-3-Hydroxyoctanoyl-CoA ⇌ H2O + trans-Oct-2-enoyl-CoA  (cytosol)
   Genes: (fadJ [b2341]) or (fadB [b3846])

8. acyl-CoA dehydrogenase (octanoyl-CoA) (ACOAD3f), EC 1.3.99.3
   FAD + Octanoyl-CoA (n-C8:0CoA) ⇌ FADH2 + trans-Oct-2-enoyl-CoA  (cytosol)
   Genes: fadE [b0221]

9. _3-hydroxyacyl-CoA dehydratase (3-hydroxydecanoyl-CoA) (ECOAH4), EC 4.2.1.17
   (S)-3-Hydroxydecanoyl-CoA ⇌ trans-Dec-2-enoyl-CoA + H2O  (cytosol)
   Genes: (fadJ [b2341]) or (fadB [b3846])

10. acyl-CoA dehydrogenase (decanoyl-CoA) (ACOAD4f), EC 1.3.99.3
   Decanoyl-CoA (n-C10:0CoA) + FAD ⇌ trans-Dec-2-enoyl-CoA + FADH2  (cytosol)
   Genes: fadE [b0221]

11. _3-hydroxyacyl-CoA dehydratase (3-hydroxydodecanoyl-CoA) (ECOAH5), EC 4.2.1.17
   (S)-3-Hydroxydodecanoyl-CoA ⇌ trans-Dodec-2-enoyl-CoA + H2O  (cytosol)
   Genes: (fadJ [b2341]) or (fadB [b3846])

12. acyl-CoA dehydrogenase (dodecanoyl-CoA) (ACOAD5f), EC 1.3.99.3
   Dodecanoyl-CoA (n-C12:0CoA) + FAD ⇌ trans-Dodec-2-enoyl-CoA + FADH2  (cytosol)
   Genes: fadE [b0221]

13. _3-hydroxyacyl-CoA dehydratase (3-hydroxytetradecanoyl-CoA) (ECOAH6), EC 4.2.1.17
   (S)-3-Hydroxytetradecanoyl-CoA ⇌ H2O + trans-Tetradec-2-enoyl-CoA  (cytosol)
   Genes: (fadJ [b2341]) or (fadB [b3846])

14. acyl-CoA dehydrogenase (tetradecanoyl-CoA) (ACOAD6f), EC 1.3.99.3
   FAD + Tetradecanoyl-CoA (n-C14:0CoA) ⇌ FADH2 + trans-Tetradec-2-enoyl-CoA  (cytosol)
   Genes: fadE [b0221]

15. _3-hydroxyacyl-CoA dehydratase (3-hydroxyhexadecanoyl-CoA) (ECOAH7), EC 4.2.1.17
   (S)-3-Hydroxyhexadecanoyl-CoA ⇌ H2O + trans-Hexadec-2-enoyl-CoA  (cytosol)
   Genes: (fadJ [b2341]) or (fadB [b3846])

16. acyl-CoA dehydrogenase (hexadecanoyl-CoA) (ACOAD7f), EC 1.3.99.3
   FAD + Palmitoyl-CoA (n-C16:0CoA) ⇌ FADH2 + trans-Hexadec-2-enoyl-CoA  (cytosol)
   Genes: fadE [b0221]

17. _3-hydroxyacyl-CoA dehydrogenase (acetoacetyl-CoA) (HACD1i), EC 1.1.1.35
   (S)-3-Hydroxybutanoyl-CoA + NAD+ → Acetoacetyl-CoA + H+ + NADH  (cytosol)
   Genes: (fadJ [b2341]) or (fadB [b3846])

18. acetyl-CoA C-acetyltransferase (ACACT1r), EC 2.3.1.9
   2 Acetyl-CoA ⇌ Acetoacetyl-CoA + CoA  (cytosol)
   Genes: atoB [b2224]

19. _3-ketoacyl-CoA thiolase (KAT1), EC 2.3.1.16
   Acetoacetyl-CoA + CoA → 2 Acetyl-CoA  (cytosol)
   Genes: (fadA [b3845]) or (fadI [b2342])

20. acetyl-CoA carboxylase (ACCOAC), EC 6.4.1.2
   Acetyl-CoA + ATP + Bicarbonate → ADP + H+ + Malonyl-CoA + Phosphate  (cytosol)
   Genes: accA [b0185] and accB [b3255] and accC [b3256] and accD [b2316]

21. Malonyl-CoA-ACP transacylase (MCOATA), EC 2.3.1.39
   acyl carrier protein + Malonyl-CoA ⇌ CoA + Malonyl-[acyl-carrier protein]  (cytosol)
   Genes: (acpP [b1094]) and (fabD [b1092])

22. beta-ketoacyl-ACP synthase (KAS14), EC 2.3.1.41
   Acetyl-ACP + H+ + Malonyl-[acyl-carrier protein] → acyl carrier protein + Acetoacetyl-ACP + CO2  (cytosol)
   Genes: (fabB [b2323]) or (fabF [b1095])

23. Acetyl-CoA ACP transacylase (ACOATA), EC 2.3.1.38
   acyl carrier protein + Acetyl-CoA ⇌ Acetyl-ACP + CoA  (cytosol)
   Genes: (fabH [b1091]) and (acpP [b1094])

24. beta-ketoacyl-ACP synthase (2) (KAS15), EC 2.3.1.180
   Acetyl-CoA + H+ + Malonyl-[acyl-carrier protein] → Acetoacetyl-ACP + CO2 + CoA  (cytosol)
   Genes: fabH [b1091]

25. Malonyl-ACP decarboxylase (MACPD), EC 2.3.1, 4.1.1.87
   H+ + Malonyl-[acyl-carrier protein] → Acetyl-ACP + CO2  (cytosol)
   Genes: fabB [b2323]

26. _3-hydroxyacyl-CoA dehydrogenase (3-oxohexanoyl-CoA) (HACD2i), EC 1.1.1.35
   (S)-3-Hydroxyhexanoyl-CoA + NAD+ → 3-Oxohexanoyl-CoA + H+ + NADH  (cytosol)
   Genes: (fadJ [b2341]) or (fadB [b3846])

27. _3-ketoacyl-CoA thiolase (KAT2), EC 2.3.1.16
   3-Oxohexanoyl-CoA + CoA → Acetyl-CoA + Butanoyl-CoA  (cytosol)
   Genes: (fadI [b2342]) or (fadA [b3845])

28. _3-hydroxyacyl-CoA dehydrogenase (3-oxooctanoyl-CoA) (HACD3i), EC 1.1.1.35
   (S)-3-Hydroxyoctanoyl-CoA + NAD+ → 3-Oxooctanoyl-CoA + H+ + NADH  (cytosol)
   Genes: (fadJ [b2341]) or (fadB [b3846])

29. _3-ketoacyl-CoA thiolase (KAT3), EC 2.3.1.16
   3-Oxooctanoyl-CoA + CoA → Acetyl-CoA + Hexanoyl-CoA (n-C6:0CoA)  (cytosol)
   Genes: (fadI [b2342]) or (fadA [b3845])

30. _3-hydroxyacyl-CoA dehydrogenase (3-oxodecanoyl-CoA) (HACD4i), EC 1.1.1.35
   (S)-3-Hydroxydecanoyl-CoA + NAD+ → 3-Oxodecanoyl-CoA + H+ + NADH  (cytosol)
   Genes: (fadJ [b2341]) or (fadB [b3846])

31. _3-ketoacyl-CoA thiolase (KAT4), EC 2.3.1.16
   3-Oxodecanoyl-CoA + CoA → Acetyl-CoA + Octanoyl-CoA (n-C8:0CoA)  (cytosol)
   Genes: (fadI [b2342]) or (fadA [b3845])

32. _3-hydroxyacyl-CoA dehydrogenase (3-oxododecanoyl-CoA) (HACD5i), EC 1.1.1.35
   (S)-3-Hydroxydodecanoyl-CoA + NAD+ → 3-Oxododecanoyl-CoA + H+ + NADH  (cytosol)
   Genes: (fadJ [b2341]) or (fadB [b3846])

33. _3-ketoacyl-CoA thiolase (KAT5), EC 2.3.1.16
   3-Oxododecanoyl-CoA + CoA → Acetyl-CoA + Decanoyl-CoA (n-C10:0CoA)  (cytosol)
   Genes: (fadA [b3845]) or (fadI [b2342])

34. _3-hydroxyacyl-CoA dehydrogenase (3-oxotetradecanoyl-CoA) (HACD6i), EC 1.1.1.35
   (S)-3-Hydroxytetradecanoyl-CoA + NAD+ → 3-Oxotetradecanoyl-CoA + H+ + NADH  (cytosol)
   Genes: (fadJ [b2341]) or (fadB [b3846])

35. _3-ketoacyl-CoA thiolase (KAT6), EC 2.3.1.16
   3-Oxotetradecanoyl-CoA + CoA → Acetyl-CoA + Dodecanoyl-CoA (n-C12:0CoA)  (cytosol)
   Genes: (fadA [b3845]) or (fadI [b2342])

36. _3-hydroxyacyl-CoA dehydrogenase (3-oxohexadecanoyl-CoA) (HACD7i), EC 1.1.1.35
   (S)-3-Hydroxyhexadecanoyl-CoA + NAD+ → 3-Oxohexadecanoyl-CoA + H+ + NADH  (cytosol)
   Genes: (fadJ [b2341]) or (fadB [b3846])

37. _3-ketoacyl-CoA thiolase (KAT7), EC 2.3.1.16
   3-Oxohexadecanoyl-CoA + CoA → Acetyl-CoA + Tetradecanoyl-CoA (n-C14:0CoA)  (cytosol)
   Genes: (fadA [b3845]) or (fadI [b2342])

38. _3-hydroxyacyl-CoA dehydrogenase (3-oxooctadecanoyl-CoA) (HACD8i), EC 1.1.1.35
   (S)-3-Hydroxyoctadecanoyl-CoA + NAD+ → 3-Oxooctadecanoyl-CoA + H+ + NADH  (cytosol)
   Genes: (fadB [b3846]) or (fadJ [b2341])

39. _3-ketoacyl-CoA thiolase (KAT8), EC 2.3.1.16
   3-Oxooctadecanoyl-CoA + CoA → Acetyl-CoA + Palmitoyl-CoA (n-C16:0CoA)  (cytosol)
   Genes: (fadA [b3845]) or (fadI [b2342])

40. hexadecenoyl-coa cis-trans isomerization (HDCOAI), EC 5.3.3.8
   Hexadecenoyl-CoA (n-C16:1CoA) → trans-Hexadec-2-enoyl-CoA  (cytosol)
   Genes: fadB [b3846]

41. Octadecenoyl-coa cis-trans isomerization (ODECOAI), EC 5.3.3.8
   Octadecenoyl-CoA (n-C18:1CoA) → trans-Octadec-2-enoyl-CoA  (cytosol)
   Genes: fadB [b3846]

42. tetradecenoyl-coa cis-trans isomerization (TDECOAI), EC 5.3.3.8
   Tetradecenoyl-CoA (n-C14:1CoA) → trans-Tetradec-2-enoyl-CoA  (cytosol)
   Genes: fadB [b3846]